# Ether lipid metabolism - Helicobacter pylori BM012S
KEGG pathway hez00565
Organism: Helicobacter pylori BM012S (Prokaryotes > Bacteria > Campylobacterota > Helicobacter)
The steps and any description are KEGG's general ones. This genome's genes are matched to them by orthology.
Class: Metabolism > Lipid metabolism

Reactions:
  O-1-Alk-1-enyl-2-acyl-sn-glycero-3-phosphoethanolamine => 1-(1-Alkenyl)-sn-glycero-3-phosphoethanolamine. O-1-Alk-1-enyl-2-acyl-sn-glycero-3-phosphoethanolamine + H2O <=> 1-(1-Alkenyl)-sn-glycero-3-phosphoethanolamine + Carboxylate (R07379, EC 3.1.1.4). Catalysed by phospholipase A1/A2: U064_0810.
  1-Radyl-2-acyl-sn-glycero-3-phosphocholine => 1-Organyl-2-lyso-sn-glycero-3-phosphocholine. 1-Radyl-2-acyl-sn-glycero-3-phosphocholine + H2O <=> 1-Organyl-2-lyso-sn-glycero-3-phosphocholine + Carboxylate (R07387, EC 3.1.1.4). Catalysed by phospholipase A1/A2: U064_0810.
